One subsystem of NL_bin_18_pep (JianfengLiu1/Biohydrogen_GEMs_iMeta), a genome-scale metabolic model of an organism or community that the file does not name: 9 reactions and 8 genes.
The model file names no subsystems; reactions are grouped by the subsystem or pathway that their identifiers have in BiGG, VMH, KEGG or MetaCyc, so a group may be only a fragment of its pathway.

1. 1-(5-phosphoribosyl)-5-[(5-phosphoribosylamino)methylideneamino)imidazole-4-carboxamide isomerase, EC 5.3.1.16
   1-(5-Phosphoribosyl)-5-[(5-phosphoribosylamino)methylideneamino]imidazole-4-carboxamide <-> 5-[(5-phospho-1-deoxyribulos-1-ylamino)methylideneamino]-1-(5-phosphoribosyl)imidazole-4-carboxamide  (cytosol)
   Genes: NL_bin_18_GM000071

2. Imidazole-glycerol-3-phosphate synthase, EC 2.4.2.-, 4.1.3.-
   L-Glutamine + 5-[(5-phospho-1-deoxyribulos-1-ylamino)methylideneamino]-1-(5-phosphoribosyl)imidazole-4-carboxamide -> 5-Amino-1-(5-Phospho-D-ribosyl)imidazole-4-carboxamide + D-erythro-1-(Imidazol-4-yl)glycerol 3-phosphate + L-Glutamate + H+  (cytosol)
   Genes: NL_bin_18_GM000070 or NL_bin_18_GM000072 or (NL_bin_18_GM000070 and NL_bin_18_GM000072)

3. Imidazoleglycerol-phosphate dehydratase, EC 4.2.1.19
   D-erythro-1-(Imidazol-4-yl)glycerol 3-phosphate -> H2O + 3-(Imidazol-4-yl)-2-oxopropyl phosphate  (cytosol)

4. Histidinol-phosphate transaminase, EC 2.6.1.9
   L-Glutamate + 3-(Imidazol-4-yl)-2-oxopropyl phosphate -> 2-Oxoglutarate + L-Histidinol phosphate  (cytosol)
   Genes: NL_bin_18_GM000398

5. Histidinol-phosphatase, EC 3.1.3.15
   H2O + L-Histidinol phosphate -> L-Histidinol + Phosphate  (cytosol)
   Genes: NL_bin_18_GM000640

6. Histidinol dehydrogenase, EC 1.1.1.23
   H2O + L-Histidinol + 2 NAD+ -> 3 H+ + L-Histidine + 2 NADH  (cytosol)
   Genes: NL_bin_18_GM000397

7. Phosphoribosylpyrophosphate synthetase, EC 2.7.6.1
   ATP + Alpha-D-Ribose 5-phosphate <-> AMP + H+ + 5-Phospho-alpha-D-ribose 1-diphosphate  (cytosol)
   Genes: NL_bin_18_GM001405

8. ATP phosphoribosyltransferase, EC 2.4.2.17
   ATP + 5-Phospho-alpha-D-ribose 1-diphosphate -> Diphosphate + 1-(5-Phosphoribosyl)-ATP  (cytosol)
   Genes: NL_bin_18_GM000396

9. Phosphoribosyl-ATP pyrophosphatase, EC 3.6.1.31
   H2O + 1-(5-Phosphoribosyl)-ATP -> H+ + Diphosphate + 1-(5-Phosphoribosyl)-AMP  (cytosol)

Subsystem: Histidine metabolism